AGORA2 Neisseria sicca C2010005502: Reactions with no subsystem
Organism: Neisseria sicca C2010005502
1 reaction.

- 0.0030965 10-Formyltetrahydrofolate + 0.0030965 2-Demethylmenaquinone 8 + 0.0030965 5-Methyltetrahydrofolate + 0.0030965 acyl carrier protein + 0.025011 Peptidoglycan polymer (n subunits) + 0.0030965 Adenosylcobalamin + 0.42793 L-alanine + 0.0030965 S-Adenosyl-L-methionine + 0.2467 L-arginine + 0.20083 L-asparagine + 0.20083 L-aspartate + 40.1102 ATP + 0.0030965 calcium(2+) + 0.0030965 Chloride + 0.010648 cardiolipin (tetraoctadecanoyl, n-C18:0) + 0.010648 cardiolipin (14-methyl-hexadecanoyl, anteiso-C17) + 0.010648 cardiolipin (15-methyl-hexadecanoyl, iso-C17) + 0.0030965 Coenzyme A + 0.0030965 Co2+ + 0.025011 core oligosaccharide lipid A + 0.084104 CTP + 0.0030965 Cu2+ + 0.076147 L-cysteine + 0.015796 dATP + 0.016245 dCTP + 0.016245 dGTP + DNA replication + 0.02504 dTDP-L-rhamnose + 0.015796 dTTP + 0.0030965 Flavin adenine dinucleotide oxidized + 0.0030965 Fe2+ + 0.0030965 Fe3+ + 0.21909 L-glutamine + 0.21909 L-glutamate + 0.50987 Glycine + 0.0030965 Reduced glutathione + 0.13541 GTP + 35.5403 Water + 0.079264 L-histidine + 0.2418 L-isoleucine + 0.0030965 potassium + 0.02504 KDO(2)-lipid IV(A) with laurate + 0.37539 L-leucine + 0.28544 L-lysine + 0.1278 L-methionine + 0.0030965 magnesium + 0.0030965 Mn2+ + 0.0030965 Menaquinone 8 + 0.0030965 Nicotinamide adenine dinucleotide + 0.0030965 Nicotinamide adenine dinucleotide phosphate + 0.010648 phosphatidylethanolamine (dioctadecanoyl, n-C18:0) + 0.010648 Phosphatidylethanolamine (14-methyl-hexadecanoyl, anteiso-C17) + 0.010648 Phosphatidylethanolamine (15-methyl-hexadecanoyl, iso-C17) + 0.010648 Phosphatidylglycerol (dioctadecanoyl, n-C18:0) + 0.010648 Phosphatidylglycerol (14-methyl-hexadecanoyl, anteiso-C17) + 0.010648 Phosphatidylglycerol (15-methyl-hexadecanoyl, iso-C17) + 0.15452 L-phenylalanine + 0.0030965 Protoheme + 0.18435 L-proline + Protein biosynthesis + 0.0030965 Putrescine + 0.0030965 Pyridoxal 5-phosphate + 0.0030965 Ubiquinone-8 + 0.0030965 Riboflavin + RNA transcription + 0.17946 L-serine + 0.0030965 Siroheme + 0.0030965 sulfate + 0.0030965 Spermidine + 0.0030965 5,6,7,8-Tetrahydrofolate + 0.0030965 Thiamine diphosphate + 0.21107 L-threonine + 0.047202 L-tryptophan + 0.12068 L-tyrosine + 0.025011 Undecaprenyl diphosphate + 0.090832 UTP + 0.35223 L-valine + 0.0030965 Zinc -> 0.025011 Peptidoglycan polymer (n-1 subunits) + 40 ADP + 0.0030965 apoprotein + Produced biomass + 0.0030965 Cobinamide + 0.0030965 5,6-Dimethylbenzimidazole + 40 proton + 39.9969 hydrogenphosphate + 0.4846 Diphosphate in the cytoplasm. bio1, no gene assigned.